One subsystem of Parageobacillus_toebii_MAG_01_testmultiplegenomes (TheMEMOLab/SalmonMicrobialGenomeAtlas_SMGA), a genome-scale metabolic model of Parageobacillus toebii: 7 reactions and 7 genes.

reaction | equation | compartment | EC | gene rule | PMID
Glutamine-Fructose-6-Phosphate Transaminase | D-Fructose 6-phosphate + L-glutamine => D-Glucosamine 6-phosphate + L-glutamate | cytosol | 2.6.1.16 | Parageobacillus_toebii_MAG_01__testmultiplegenomes.RAST.CDS.106 or Parageobacillus_toebii_MAG_01__testmultiplegenomes.RAST.CDS.107 | -
UDP-N-Acetylglucosamine Diphosphorylase | N-Acetyl-D-glucosamine 1-phosphate + H+ + UTP => Diphosphate + UDP-N-acetyl-alpha-D-glucosamine(2-) | cytosol | 2.7.7.23 | (Parageobacillus_toebii_MAG_01__testmultiplegenomes.RAST.CDS.1421 or Parageobacillus_toebii_MAG_01__testmultiplegenomes.RAST.CDS.680) and (Parageobacillus_toebii_MAG_01__testmultiplegenomes.RAST.CDS.1421 or Parageobacillus_toebii_MAG_01__testmultiplegenomes.RAST.CDS.680) | -
UDP-N-acetylglucosamine 2-epimerase | UDP-N-acetyl-alpha-D-glucosamine(2-) <=> UDP-N-acetyl-D-mannosamine | cytosol | 5.1.3.14 | Parageobacillus_toebii_MAG_01__testmultiplegenomes.RAST.CDS.506 | -
UDP-N-acetyl-D-glucosamine 2-epimerase (Hydrolysis) | H2O + UDP-N-acetyl-alpha-D-glucosamine(2-) <=> N-acetyl-D-mannosamine + H+ + UDP | cytosol | 3.2.1.183, 5.1.3.14, 5.1.3.7 | Parageobacillus_toebii_MAG_01__testmultiplegenomes.RAST.CDS.506 | -
N-acetylneuraminate synthase | N-acetyl-D-mannosamine + H2O + Phosphoenolpyruvate => N-acetylneuraminate + phosphate | cytosol | - | Parageobacillus_toebii_MAG_01__testmultiplegenomes.RAST.CDS.1008 | -
UDP-N-acetylglucosamine acyltransferase | (R)-3-Hydroxytetradecanoyl-[acyl-carrier protein] + UDP-N-acetyl-alpha-D-glucosamine(2-) <=> acyl carrier protein + UDP-3-O-(3-hydroxytetradecanoyl)-N-acetylglucosamine | cytosol | 2.3.1.129 | - | -
UDP-N-acetylglucosamine 1-carboxyvinyltransferase (EC 2.5.1.7) | Phosphoenolpyruvate + UDP-N-acetyl-alpha-D-glucosamine(2-) <=> phosphate + UDP-N-acetyl-3-O-(1-carboxyvinyl)-D-glucosamine | cytosol | 2.5.1.7 | Parageobacillus_toebii_MAG_01__testmultiplegenomes.RAST.CDS.1716 | -

Genes: Parageobacillus_toebii_MAG_01__testmultiplegenomes.RAST.CDS.1008, Parageobacillus_toebii_MAG_01__testmultiplegenomes.RAST.CDS.106, Parageobacillus_toebii_MAG_01__testmultiplegenomes.RAST.CDS.107, Parageobacillus_toebii_MAG_01__testmultiplegenomes.RAST.CDS.506, Parageobacillus_toebii_MAG_01__testmultiplegenomes.RAST.CDS.1716, Parageobacillus_toebii_MAG_01__testmultiplegenomes.RAST.CDS.1421, Parageobacillus_toebii_MAG_01__testmultiplegenomes.RAST.CDS.680

Subsystem: Aminosugar metabolism